One subsystem of AGORA2 Klebsiella pneumoniae subsp pneumoniae KpQ3, a genome-scale metabolic model of Klebsiella pneumoniae subsp pneumoniae KpQ3, version 2.01: 22 reactions and 55 genes.
Reactions are grouped by the subsystem they have in other AGORA2 strains.

1. 3, 4-Dihydroxyphenylethyleneglycol:NAD+ Oxidoreductase, EC 1.1.1.1
   3,4-Dihydroxymandelaldehyde + H+ + NADH <-> 3,4-Dihydroxyphenylethyleneglycol + NAD+  (cytoplasm)
   Genes: B819_RS0125405 or WP_004188256.1 or B819_RS02245 or B819_RS11190 or WP_004190212.1 or B819_RS22025 or B819_RS22790 or WP_004190773.1 or B819_RS12280 or B819_RS13990 or WP_004151164.1 or WP_004192328.1

2. 3-Hydroxyphenylacetate,NADH:oxygen oxidoreductase (3-hydroxylating), EC 1.14.13.3
   3-Hydroxyphenylacetate + H+ + NADH + O2 -> (3,4-dihydroxyphenyl)acetate + H2O + NAD+  (cytoplasm)
   Genes: WP_004192170.1 or B819_RS02675

3. 3,4-dihydroxyphenylacetate 2,3-dioxygenase, EC 1.13.11.15
   (3,4-dihydroxyphenyl)acetate + O2 -> 5-Carboxymethyl-2-hydroxymuconate semialdehyde + H+  (cytoplasm)
   Genes: B819_RS02705 or WP_004178507.1 or B819_RS02705 or WP_004178507.1

4. 4 carboxy 2 hydroxymuconate 6 semialdehyde dehydrogenase, EC 1.1.1.312
   5-Carboxymethyl-2-hydroxymuconate semialdehyde + H2O + NAD+ -> 5-Carboxymethyl-2-hydroxymuconate + 2 H+ + NADH  (cytoplasm)
   Genes: WP_002887494.1 or B819_RS02710

5. 5 carboxymethyl 2 hydroxymuconate delta isomerase, EC 5.3.3.10
   5-Carboxymethyl-2-hydroxymuconate <-> 5-Carboxy-2-oxohept-3-enedioate  (cytoplasm)
   Genes: B819_RS02700

6. 5 carboxy 2 oxohept 3 enedioate decarboxylation, EC 4.1.1.68
   5-Carboxy-2-oxohept-3-enedioate + H+ -> 2-Hydroxyhepta-2-4-dienedioate + CO2  (cytoplasm)
   Genes: B819_RS02715 or B819_RS02720

7. 2-hydroxyhepta-2,4-diene-1,7-dioate isomerase, EC 4.1.1.68
   2-Hydroxyhepta-2-4-dienedioate <-> 2-Oxohept-3-ene-1,7-dioate  (cytoplasm)
   Genes: B819_RS02715 or B819_RS02720 or WP_004146085.1 or WP_004192160.1

8. 2-oxo-hept-3-ene-1,7-dioate hydratase, EC 4.2.1.-
   2-Oxohept-3-ene-1,7-dioate + H2O -> 2,4-Dihydroxyhept-2-enedioate  (cytoplasm)
   Genes: B819_RS02695 or WP_002887487.1

9. 2,4-dihydroxyhept-2-ene-1,7-dioic acid aldolase, EC 4.1.2.52
   2,4-Dihydroxyhept-2-enedioate -> Pyruvate + Succinic semialdehyde  (cytoplasm)
   Genes: B819_RS02690 or WP_023279409.1

10. Dopachrome Tautomerase, EC 5.3.3.12
   L-dopachromate <-> 5,6-dihydroxyindole-2-carboxylate  (cytoplasm)
   Genes: B819_RS22910

11. Arogenate dehydrogenase (NAD+), EC 1.3.1.43
   L-Arogenate + NAD+ <-> CO2 + NADH + L-tyrosine  (cytoplasm)
   Genes: 1226115.3.1461_10_23.peg

12. 2-iminoacetate synthase
   S-Adenosyl-L-methionine + NADPH + L-tyrosine <-> 5-Deoxyadenosine + H+ + Iminoglycine + L-methionine + NADP+ + p-Cresol  (cytoplasm)
   Genes: 1226115.3.5050.peg

13. Tyrosine Transaminase, EC 2.6.1.1, 2.6.1.5, 2.6.1.57, 2.6.1.9
   2-Oxoglutarate + L-tyrosine <-> 3-(4-hydroxyphenyl)pyruvate + L-glutamate  (cytoplasm)
   Genes: 1226115.3.1398_21.peg or 1226115.3.1911_20.peg or 1226115.3.3009_16.peg or 1226115.3.3013_21.peg or 1226115.3.3517_21.peg or 1226115.3.3898_21.peg or 1226115.3.3899_21.peg or 1226115.3.4106_21.peg or 1226115.3.4125_21.peg or 1226115.3.4987_16.peg

14. 4-Hydroxyphenylpyruvate:Oxygen Oxidoreductase, EC 1.13.11.27
   3-(4-hydroxyphenyl)pyruvate + O2 -> CO2 + homogentisate  (cytoplasm)
   Genes: WP_004189495.1 or B819_RS13635 or B819_RS13635 or WP_004189495.1

15. 4-Hydroxyphenylpyruvate:oxygen oxidoreductase (decarboxylating)
   2 3-(4-hydroxyphenyl)pyruvate + O2 -> 2 4-hydroxyphenylacetate + 2 CO2  (cytoplasm)
   Genes: WP_004176700.1

16. 4-hydroxyphenylacetate,nadh[c]:oxygen oxidoreductase (3-hydroxylating), EC 1.14.13.3
   4-hydroxyphenylacetate + H+ + NADH + O2 -> (3,4-dihydroxyphenyl)acetate + H2O + NAD+  (cytoplasm)
   Genes: B819_RS02675 or WP_004192170.1

17. 3-Maleylpyruvate cis-trans-isomerase
   Maleylpyruvate <-> 3-Fumarylpyruvate  (cytoplasm)
   Genes: WP_002920140.1 or WP_004177252.1

18. prephenate dehydrogenase, EC 1.3.1.12
   NAD+ + Prephenate -> 3-(4-hydroxyphenyl)pyruvate + CO2 + NADH  (cytoplasm)
   Genes: 1226115.3.1461_10_23.peg

19. PrephenateNADP+ oxidoreductase(decarboxylating), EC 1.3.1.13
   NADP+ + Prephenate -> 3-(4-hydroxyphenyl)pyruvate + CO2 + NADPH  (cytoplasm)
   Genes: B819_RS17490

20. ATP:[protein]-L-tyrosine O-phosphotransferase (receptor-type)
   ATP + H+ + Protein tyrosine <-> Protein Tyrosine Phosphate + ADP  (cytoplasm)
   Genes: WP_004150925.1 or WP_032143035.1 or WP_004192048.1 or WP_004141189.1 or WP_002917727.1 or WP_004189893.1 or B819_RS00485

21. Catechol O-Methyltransferase, EC 2.1.1.6
   S-Adenosyl-L-methionine + Tyramine -> N-methyltyraminium + S-Adenosyl-L-homocysteine + H+  (cytoplasm)
   Genes: B819_RS18650

22. Tyramine:Oxygen Oxidoreductase (Deaminating) (Flavin-Containing) (Cytosol), EC 1.4.3.21, 1.4.3.4, 1.4.9.2, 1.4.99.4
   H2O + O2 + Tyramine -> (4-hydroxyphenyl)acetaldehyde + Hydrogen peroxide + Ammonium  (cytoplasm)
   Genes: B819_RS10375

Subsystem: Tyrosine metabolism